One subsystem of YK0001 (franciscozorrilla/melanie_screen_GEMs), a genome-scale metabolic model of an organism or community that the file does not name: 23 reactions and 22 genes.
The model file names no subsystems; reactions are grouped by the subsystem or pathway that their identifiers have in BiGG, VMH, KEGG or MetaCyc, so a group may be only a fragment of its pathway.

1. Phosphoribosylaminoimidazole carboxylase, EC 6.3.4.18
   5-amino-1-(5-phospho-D-ribosyl)imidazole + ATP + Bicarbonate -> 5-phosphoribosyl-5-carboxyaminoimidazole + ADP + H+ + Phosphate  (cytosol)
   Genes: NZ_CP059048_1_1448

2. Phosphoribosylaminoimidazole carboxylase (mutase rxn), EC 5.4.99.18
   5-amino-1-(5-phospho-D-ribosyl)imidazole-4-carboxylate <-> 5-phosphoribosyl-5-carboxyaminoimidazole  (cytosol)
   Genes: NZ_CP059048_1_1449

3. Aspartate carbamoyltransferase, EC 2.1.3.2
   L-Aspartate + Carbamoyl phosphate -> N-Carbamoyl-L-aspartate + H+ + Phosphate  (cytosol)
   Genes: NZ_CP059048_1_1563

4. Dihydroorotase, EC 3.5.2.3
   (S)-Dihydroorotate + H2O <-> N-Carbamoyl-L-aspartate + H+  (cytosol)
   Genes: NZ_CP059048_1_961

5. CTP synthase (glutamine), EC 6.3.4.2
   ATP + L-Glutamine + H2O + UTP -> ADP + CTP + L-Glutamate + 2 H+ + Phosphate  (cytosol)
   Genes: NZ_CP059048_1_395

6. Dihydoorotic acid dehydrogenase  irreversible, EC 1.3.99.11
   (S)-Dihydroorotate + O2 -> Hydrogen peroxide + Orotate  (cytosol)
   Genes: NZ_CP059048_1_1488 or (NZ_CP059048_1_1345 and NZ_CP059048_1_1346)

7. Orotate phosphoribosyltransferase, EC 2.4.2.10
   Orotidine 5'-phosphate + Diphosphate <-> Orotate + 5-Phospho-alpha-D-ribose 1-diphosphate  (cytosol)
   Genes: NZ_CP059048_1_960

8. Glutamine phosphoribosyldiphosphate amidotransferase, EC 2.4.2.14
   L-Glutamine + H2O + 5-Phospho-alpha-D-ribose 1-diphosphate -> L-Glutamate + Diphosphate + 5-Phospho-beta-D-ribosylamine  (cytosol)
   Genes: NZ_CP059048_1_1464

9. Phosphoribosylglycinamide synthase, EC 6.3.4.13
   ATP + Glycine + 5-Phospho-beta-D-ribosylamine <-> ADP + N1-(5-Phospho-D-ribosyl)glycinamide + H+ + Phosphate  (cytosol)
   Genes: NZ_CP059048_1_1450

10. Phosphoribosylglycinamide formyltransferase, EC 2.1.2.2
   10-Formyltetrahydrofolate + N1-(5-Phospho-D-ribosyl)glycinamide <-> N2-Formyl-N1-(5-phospho-D-ribosyl)glycinamide + H+ + 5,6,7,8-Tetrahydrofolate  (cytosol)
   Genes: NZ_CP059048_1_1459

11. Phosphoribosylaminoimidazolecarboxamide formyltransferase, EC 2.1.2.3
   10-Formyltetrahydrofolate + 5-Amino-1-(5-Phospho-D-ribosyl)imidazole-4-carboxamide <-> 5-Formamido-1-(5-phospho-D-ribosyl)imidazole-4-carboxamide + 5,6,7,8-Tetrahydrofolate  (cytosol)
   Genes: NZ_CP059048_1_1454

12. GAR transformylase-T, EC 2.1.2.-
   ATP + Formate + N1-(5-Phospho-D-ribosyl)glycinamide -> ADP + N2-Formyl-N1-(5-phospho-D-ribosyl)glycinamide + H+ + Phosphate  (cytosol)

13. Orotidine-5'-phosphate decarboxylase, EC 4.1.1.23
   H+ + Orotidine 5'-phosphate -> CO2 + UMP  (cytosol)
   Genes: NZ_CP059048_1_1344

14. Phosphoribosylaminoimidazolesuccinocarboxamide synthase, EC 6.3.2.6
   5-amino-1-(5-phospho-D-ribosyl)imidazole-4-carboxylate + L-Aspartate + ATP -> (S)-2-[5-Amino-1-(5-phospho-D-ribosyl)imidazole-4-carboxamido]succinate + ADP + H+ + Phosphate  (cytosol)
   Genes: NZ_CP059048_1_1469

15. Adenylosuccinate lyase, EC 4.3.2.2
   (S)-2-[5-Amino-1-(5-phospho-D-ribosyl)imidazole-4-carboxamido]succinate <-> 5-Amino-1-(5-Phospho-D-ribosyl)imidazole-4-carboxamide + Fumarate  (cytosol)
   Genes: NZ_CP059048_1_1660

16. Adenylsuccinate lyase, EC 4.3.2.2
   N6-(1,2-Dicarboxyethyl)-AMP <-> AMP + Fumarate  (cytosol)
   Genes: NZ_CP059048_1_1660

17. Fumarate dependent DHORD, EC 1.3.98.1
   (S)-Dihydroorotate + Fumarate -> Orotate + Succinate  (cytosol)
   Genes: NZ_CP059048_1_1488

18. Adenylosuccinate synthase, EC 6.3.4.4
   L-Aspartate + GTP + IMP -> N6-(1,2-Dicarboxyethyl)-AMP + GDP + 2 H+ + Phosphate  (cytosol)
   Genes: NZ_CP059048_1_1964

19. Guanylate kinase  GMPdATP, EC 2.7.4.8
   DATP + GMP <-> DADP + GDP  (cytosol)
   Genes: NZ_CP059048_1_1927

20. GMP reductase, EC 1.7.1.7
   GMP + 2 H+ + NADPH -> IMP + NADP+ + Ammonium  (cytosol)
   Genes: NZ_CP059048_1_1045

21. IMP dehydrogenase, EC 1.1.1.205
   H2O + IMP + NAD+ -> H+ + NADH + Xanthosine 5'-phosphate  (cytosol)
   Genes: NZ_CP059048_1_178

22. GMP synthase, EC 6.3.5.2
   ATP + Ammonium + Xanthosine 5'-phosphate -> AMP + GMP + 2 H+ + Diphosphate  (cytosol)
   Genes: NZ_CP059048_1_1634

23. GMP synthase, EC 6.3.5.2
   ATP + L-Glutamine + H2O + Xanthosine 5'-phosphate -> AMP + L-Glutamate + GMP + 2 H+ + Diphosphate  (cytosol)
   Genes: NZ_CP059048_1_1419 or NZ_CP059048_1_1634

Subsystem: Purine and Pyrimidine Biosynthesis